Reactions with no subsystem in Streptococcus ratti
Subsystem of 1341.5 (emmamglass/ProbioticsAndWomensHealth), a genome-scale metabolic model of Streptococcus ratti. It holds 96 reactions and 112 genes.
The model names genes by KEGG entries, such as srat:FY406_09915. These are probably homologs, not this organism's own genes.

1. Dihydrolipoamide Dehydrogenase, EC 1.8.1.4
   Dihydrolipoamide + NAD <-> Lipoamide + NADH + H+  (cytosol)
   Genes: srat:FY406_09915 or cbar:PATL70BA_2412 or srat:FY406_03490

2. PYRUVATEDECARB-RXN, EC 1.2.4.1
   Pyruvate + H+ + Lipoamide -> CO2 + S-Acetyldihydrolipoamide  (cytosol)
   Genes: srat:FY406_03475 or lmu:LBLM1_05095 or srat:FY406_03480 or ppd:Ppro_1027

3. 3-Methyl-2-Oxobutanoate:Lipoamide Oxidoreductase(Decarboxylating And Acceptor-2-Methylpropanoylating), EC 1.2.4.4
   H+ + 3-Methyl-2-oxobutanoate + Lipoamide -> S-(2-Methylpropionyl)-dihydrolipoamide + CO2  (cytosol)
   Genes: stq:Spith_2022

4. 2-oxoisovalerate dehydrogenase, putative / 3-methyl-2-oxobutanoate dehydrogenase, putative / branched-chain alpha-keto acid dehydrogenase E1 alpha subunit, putative, EC 1.2.4.4
   2-Oxo-3-methylvalerate + H+ + Lipoamide <-> S-(2-Methylbutanoyl)-dihydrolipoamide + CO2  (cytosol)
   Genes: stq:Spith_2022

5. 6-Phospho-Beta-D-Glucosyl-(1->4)-D-Glucose 6-Phosphoglucohydrolase, EC 3.2.1.86
   cellobiose 6-phoshate + H2O <-> beta-D-Glucose + beta-D-Glucose 6-phosphate  (cytosol)
   Genes: srat:FY406_06515 or srat:FY406_03675 or srat:FY406_09030 or srat:FY406_08885

6. ATP:N-acetyl-D-glucosamine 1-phosphotransferase, EC 2.7.1.162
   ATP + N-Acetyl-beta-D-glucosamine <-> ADP + 2-acetamido-2-deoxy-1-O-phosphonato-alpha-D-glucopyranose + H+  (cytosol)
   Genes: sgn:SGRA_0649 or cgrn:4412665_01849

7. 4-(phosphonooxy)threonine:NAD oxidoreductase, EC 1.1.1.262
   NAD + 4-(Phosphonooxy)-threonine -> NADH + CO2 + 3-Amino-2-oxopropyl phosphate  (cytosol)
   Genes: rhk:Kim5_PC00514 or rhj:HZY79_12550 or del:DelCs14_4721

8. ATP:adenylylsulfate 3'-phosphotransferase, EC 2.7.1.25
   Adenylylselenate + ATP <-> 3'-Phosphoadenylylselenate + ADP + H+  (cytosol)
   Genes: ksc:CD178_02331 or gur:Gura_3828 or bob:GN304_01215 or gdj:Gdia_3126 or bvl:BF3285c1_0489 or cfm:BJL90_12025

9. Acetaldehyde oxime hydro-lyase, EC 4.99.1.5
   Aldoxime <-> R-CN + H2O  (cytosol)
   Genes: noh:G5V57_16060

10. 3'(2'),5'-BISPHOSPHATE-NUCLEOTIDASE-RXN, EC 3.1.3.7
   Adenosine 3-5-bisphosphate + H2O -> Phosphate + AMP  (cytosol)
   Genes: roc:HF520_08895 or kst:KSMBR1_2007 or dat:HRM2_10850 or sns:VC03_05230 or srat:FY406_07215

11. Purine-Nucleoside:Phosphate Ribosyltransferase, EC 2.4.2.1
   Purine + Ribose 1-phosphate -> Nebularine + Phosphate  (cytosol)
   Genes: srat:FY406_09650 or srat:FY406_09635

12. tRNA-guanine:queuine tRNA-ribosyltransferase, EC 2.4.2.29
   Base Q + tRNA guanine <-> tRNA queuine + Guanine  (cytosol)
   Genes: srat:FY406_01660 or psf:PSE_3210

13. NADH:(quinone-acceptor) oxidoreductase, EC 1.6.5.2
   Vitamin K + NADH + H+ <-> Reduced Vitamin K + NAD  (cytosol)
   Genes: lgl:AO203_08005 or srat:FY406_06685 or srat:FY406_09895 or srat:FY406_07670

14. N-Acetylmuramoyl-Ala amidohydrolase, EC 3.5.1.28
   N-Acetylmuramoyl-Ala + H2O <-> N-Acetyl-D-muramoate + L-Alanine  (cytosol)
   Genes: stc:str2006 or aoe:Clos_2439 or ssa:SSA_0257 or srat:FY406_06865 or sub:SUB0705 or sip:N597_08650 or cno:NT01CX_2157 or aun:AWM73_00700

15. Protein biosynthesis
   0.5 L-Alanine + 0.25 L-Arginine + 0.5 L-Asparagine + 0.5 L-Aspartate + 0.05 L-Cysteine + 0.25 L-Glutamine + 0.5 L-Glutamate + 0.5 Glycine + 0.05 L-Histidine + 0.5 L-Isoleucine + 0.5 L-Leucine + 0.5 L-Lysine + 0.25 L-Methionine + 0.5 L-Phenylalanine + 0.25 L-Proline + 0.5 L-Serine + 0.5 L-Threonine + 0.05 L-Tryptophan + 0.25 L-Tyrosine + 0.5 L-Valine + H2O + 20 ATP -> Protein biosynthesis + 20 ADP + 20 Phosphate  (cytosol)

16. Biomass Reaction
   0.4 Protein biosynthesis + 0.15 RNA transcription + 0.05 DNA replication + 0.05 Lipid + 0.2 Cell Wall polymer + 0.2 Cofactor Pool + 20 H2O + 20 ATP -> Biomass + 20 ADP + 20 Phosphate  (cytosol)

17. dTDPglucose 4-epimerase, EC 5.1.3.2
   dTDPglucose <-> dTDP-galactose  (cytosol)
   Genes: stc:str1400 or srat:FY406_02225 or srat:FY406_01210

18. O3-Acetyl-L-serine acetate-lyase (adding hydrogen sulfide), EC 2.5.1.47, 2.5.1.49
   H2S2O3 + O-Acetyl-L-serine + trdrd <-> Sulfite + Acetate + H+ + L-Cysteine + trdox  (cytosol)
   Genes: mbry:B1812_01580 or srat:FY406_05690 or srat:FY406_09330

19. Acetate:citrate-(pro-3S)-lyase(thiol-form) ligase (AMP-forming), EC 6.2.1.22
   Citrate (pro-3S)-lyase (thiol form) + ATP + Acetate <-> Citrate (pro-3S)-lyase (acetyl form) + PPi + AMP + H+  (cytosol)
   Genes: srat:FY406_08790

20. Citrate Oxaloacetate-Lyase (Forming Acetate From The Pro-S Carboxymethyl Group Of Citrate), EC 4.1.3.6
   Citrate <-> Acetate + Oxaloacetate  (cytosol)
   Genes: srat:FY406_08740 or srat:FY406_08745 or srat:FY406_08750

21. Hydrogen Sulfide Nadp Oxidoreductase
   3 H2O + NADP + H2S <-> NADPH + 5 H+ + Sulfite  (cytosol)
   Genes: myn:MyAD_09990

22. Amp,Sulfite:Thioredoxin-Disulfide Oxidoreductase(Adenosine-5'-Phosphosulfate-Forming), EC 1.8.4.10
   APS + trdrd <-> AMP + H+ + Sulfite + trdox  (cytosol)

23. O-Succinylhomoserine (Thiol)-Lyase, EC 2.5.1.48
   L-Cysteine + O-Succinyl-L-homoserine -> Cystathionine + Succinate + H+  (cytosol)
   Genes: srat:FY406_06135

24. Fructokinase, EC 2.7.1.1, 2.7.1.4
   ATP + D-Fructose <-> D-fructose-6-phosphate + ADP + H+  (cytosol)
   Genes: srat:FY406_04695

25. Udp Glucose Nad 6 Oxidoreductase
   H2O + NAD + UDP-glucose -> UDPglucuronate + NADH + 4 H+  (cytosol)
   Genes: sst:SSUST3_0748

26. rxn03282, EC 1.1.1.1
   5beta-Cholestane-3alpha,7alpha,26-triol + NAD <-> 3alpha,7alpha-Dihydroxy-5beta-cholestan-26-al + NADH + H+  (cytosol)
   Genes: rle:pRL100135 or srat:FY406_08510 or srat:FY406_09780

27. 4-Carboxy-4-hydroxy-2-oxoadipate hydro-lyase, EC 4.2.1.80
   4-Carboxy-4-hydroxy-2-oxoadipate <-> 4-Carboxy-2-oxo-3-hexenedioate + H2O  (cytosol)
   Genes: ebw:BWG_0239

28. Reduced-Riboflavin:Nad+ Oxidoreductase, EC 1.5.1.30, 1.5.1.41
   NADH + 2 H+ + Riboflavin <-> Reduced riboflavin + NAD  (cytosol)
   Genes: ldb:Ldb2060 or lpw:LpgJCM5343_16810

29. Fadh2:Nad+ Oxidoreductase, EC 1.5.1.37
   NADH + FAD + H+ <-> FADH2 + NAD  (cytosol)
   Genes: ldb:Ldb2060 or lpw:LpgJCM5343_16810

30. Pled, EC 2.7.7.65
   2 GTP <-> cdiGMP + 2 PPi + 2 H+  (cytosol)
   Genes: pbj:VN24_15505 or asoc:CB4_03438 or gtl:EP073_05690 or msz:MSSIH_1362 or wsu:WS0344 or gba:J421_2715 or din:Selin_2550 or pdc:CDIF630_00650 or mfz:AOB57_012800 or mmet:MCMEM_0128

31. CTP:tRNA cytidylyltransferase, EC 2.7.7.72
   tRNA with a 3' cytidine + CTP <-> tRNA with a 3' CC + PPi + H+  (cytosol)
   Genes: jpo:G7058_11125 or srat:FY406_08175 or baco:OXB_0105

32. ATP:tRNA adenylyltransferase, EC 2.7.7.72
   tRNA with a 3' CC + ATP <-> tRNA with a 3' CCA end + PPi + H+  (cytosol)
   Genes: jpo:G7058_11125 or srat:FY406_08175 or baco:OXB_0105

33. Aconitate Hydratase, Glyoxysome, EC 4.2.1.3
   Citrate <-> Isocitrate  (cytosol)
   Genes: srat:FY406_00445

34. glutathione-disulfide reductase, EC 1.8.1.7
   NADH + H+ + Oxidized glutathione <-> NAD + 2 GSH  (cytosol)
   Genes: srat:FY406_06815 or srat:FY406_02490 or srat:FY406_07840 or llm:llmg_2331

35. (S)-2-Acetolactate pyruvate-lyase (carboxylating), EC 2.2.1.6
   2-Hydroxyethyl-ThPP + Pyruvate <-> TPP + (2S)-2-hydroxy-2-methyl-3-oxobutanoate  (cytosol)
   Genes: srat:FY406_03850 or srat:FY406_10035 or srat:FY406_03845

36. (S)-2-Aceto-2-hydroxybutanoate pyruvate-lyase (carboxylating), EC 2.2.1.6
   2-Oxobutyrate + 2-Hydroxyethyl-ThPP <-> 2-Aceto-2-hydroxybutanoate + TPP  (cytosol)
   Genes: srat:FY406_03850 or srat:FY406_10035 or srat:FY406_03845

37. 2-Acetolactate pyruvate-lyase (carboxylating), EC 2.2.1.6
   Pyruvate + 2-Hydroxyethyl-ThPP <-> TPP + ALCTT  (cytosol)
   Genes: srat:FY406_03850 or srat:FY406_10035 or srat:FY406_03845

38. precorrin-6Y C5,15-methyltransferase (decarboxylating), EC 2.1.1.132
   Cobalt-precorrin 6B + 2 S-Adenosyl-L-methionine <-> Cobalt-precorrin 8 + CO2 + 2 S-Adenosyl-homocysteine + H+  (cytosol)
   Genes: mfo:Metfor_1479 or mjh:JH146_1437 or eav:EH197_13965 or mfe:Mefer_0878

39. 2-dehydro-L-idonate:NADP+ 5-oxidoreductase, EC 1.1.1.274
   2-Dehydro-D-galactonate + NADP <-> 2,5-diketo-D-gluconate + NADPH + H+  (cytosol)
   Genes: sace:GIY23_21310 or och:CES85_4838

40. Monocarboxylic acid amide amidohydrolase, EC 3.5.1.4
   Monocarboxylic acid amide + H2O <-> Carboxylic acid + NH3  (cytosol)
   Genes: srat:FY406_09545 or vei:Veis_0353 or lagg:B0E33_10030

41. Cyanoglycoside glucohydrolase, EC 3.2.1.21
   Cyanoglycoside + H2O <-> Cyanohydrin + D-Glucose  (cytosol)
   Genes: noa:BKM31_32915 or now:GBF35_11770

42. Os03g0599800 protein, EC 5.4.99.30
   UDP-L-arabinofuranose <-> UDP-L-arabinose  (cytosol)
   Genes: srat:FY406_09605

43. Acylphosphatase, EC 3.6.1.7
   H2O + 1,3-Bisphospho-D-glycerate -> Phosphate + H+ + 3-Phosphoglycerate  (cytosol)
   Genes: srat:FY406_05905

44. Alpha-Amylase, Amy3, Putative / 1,4-Alpha-D-Glucan Glucanohydrolase, Putative, EC 3.2.1.1
   Starch <-> Dextrin  (cytosol)
   Genes: srat:FY406_06580

45. Atp:L-Selenomethione S-Adenosyltransferase, EC 2.5.1.6
   H2O + ATP + Selenomethionine <-> Se-Adenosylselenomethionine + Phosphate + PPi + H+  (cytosol)
   Genes: srat:FY406_00290

46. Udp-Glucose:1,2-Diacyl-3-O-(Alpha-D-Glucopyranosyl)-Sn-Glycerol (1->2) Glucosyltransferase, EC 2.4.1.208
   1,2-Diacyl-3-O-(alpha-D-glucopyranosyl)-sn-glycerol + UDP-glucose <-> Glcalpha1->2Glcalpha1->3acyl2Gro + UDP  (cytosol)
   Genes: srat:FY406_06585

47. Methanol Hydrogen Peroxide Oxidoreductase, EC 1.11.1.21, 1.11.1.6, 1.11.1.7
   Methanol + H2O2 -> Formaldehyde + 2 H2O  (cytosol)
   Genes: rsa:RSal33209_0845

48. Melibiose Galactohydrolase (Glc-A)
   H2O + Melibiose <-> Galactose + ALPHA-D-GLUCOSE  (cytosol)
   Genes: srat:FY406_01260

49. Histidinol dehydrogenase, EC 1.1.1.23
   H2O + 2 NAD + L-Histidinol <-> 2 NADH + 3 H+ + L-Histidine  (cytosol)
   Genes: srat:FY406_07320

50. UDP-glucose:ditrans,octacis-undecaprenyl-phosphate glucose phosphotransferase, EC 2.7.8.31
   (2Z,6Z,10Z,14Z,18Z,22Z,26Z,30Z,34E,38E)-3,7,11,15,19,23,27,31,35,39,43-undecamethyltetratetraconta-2,6,10,14,18,22,26,30,34,38,42-undecaen-1-yl phosphate + UDP-glucose <-> alpha-D-Glucopyranosyl-diphospho-ditrans,octacis-undecaprenol + UMP  (cytosol)
   Genes: boa:Bovatus_00228

51. [enzyme]-S-sulfanylcysteine:tRNA-uridine sulfurtransferase(ATP-hydrolysing), EC 2.8.1.4
   tRNA uridine + C15812 + ATP <-> tRNA containing s2U + C15811 + PPi + AMP  (cytosol)
   Genes: srat:FY406_02685

52. Protoporphyrinogen oxidase, EC 1.3.3.4
   3 O2 + 6 H+ + ProtoporphyrinogenIX <-> Protoporphyrin + 6 H2O  (cytosol)

53. protoporphyrinogen oxidase anaerobic
   ProtoporphyrinogenIX <-> 6 H+ + Protoporphyrin  (cytosol)

54. Peptidoglycan synthesis
   Undecaprenyl-diphospho-N-acetylmuramoyl-(N-acetylglucosamine)-L-alanyl-gamma-D-glutamyl-L-lysyl-D-alanyl-D-alanine + Undecaprenyl-diphospho-N-acetylmuramoyl--N-acetylglucosamine-L-ala-D-glu-meso-2-6-diaminopimeloyl-D-ala-D-ala + 4 ATP + H2O -> generic peptidoglycan (mass) + Bactoprenyl diphosphate + 0.5 D-Alanine + 4 ADP + 4 Phosphate  (cytosol)

55. UDP-N-acetylmuramoyl-L-alanyl-gamma-D-glutamyl-L-lysyl-D-alanyl-D-alanine carboxypeptidase
   H2O + UDPMurAc(oyl-L-Ala-D-gamma-Glu-L-Lys-D-Ala-D-Ala) <-> UDP-N-acetylmuramoyl-L-alanyl-D-glutamyl-L-lysyl-D-alanine + D-Alanine  (cytosol)

56. Udp-N-Acetylmuramoyl-L-Alanyl-Gamma-D-Glutamyl-L-Lysyl-D-Alanyl-D-Alanine Carboxypeptidase, EC 3.4.17.8
   H2O + UDP-N-acetylmuramoyl-L-alanyl-D-glutamyl-L-lysyl-D-alanyl-D-alanine <-> UDP-N-acetylmuramoyl-L-alanyl-D-glutamyl-L-lysyl-D-alanine + D-Alanine  (cytosol)

57. Gram positive cell wall biosynthesis
   0.05 Teichoic acid + 1.5 generic peptidoglycan (mass) -> Cell Wall polymer  (cytosol)

58. Methenyltetrahydrofolate cyclohydrolase, EC 3.5.4.9
   H2O + 5-Methyltetrahydrofolate -> 4 H+ + 10-Formyltetrahydrofolate  (cytosol)

59. palmitoyl-UDP-glucosyltransferase (monoglucosyl)
   1,2-Diacyl-sn-glycerol dihexadecanoyl + UDP-glucose <-> Monoglucosyl-1,2 dipalmitoylglycerol + UDP  (cytosol)

60. palmitoyl-UDP-glucosyltransferase (diglucosyl)
   UDP-glucose + Monoglucosyl-1,2 dipalmitoylglycerol <-> Diglucosyl-1,2 dipalmitoylglycerol + UDP  (cytosol)

61. Lipid composition
   0.005 Phosphatidylglycerophosphate ditetradecanoyl + 0.005 Phosphatidylglycerophosphate dihexadecanoyl + 0.005 Diglucosyl-1,2 dimyristoylglycerol + 0.005 Monoglucosyl-1,2 dimyristoylglycerol + 0.005 Phosphatidylglycerol dioctadecanoyl + 0.005 Diglucosyl-1,2 dipalmitoylglycerol + 0.005 Monoglucosyl-1,2 dipalmitoylglycerol -> Lipid  (cytosol)

62. Teichoic acid biosynthesis
   N-Acetyl-beta-D-mannosaminyl-1,4-N-acetyl-D- glucosaminyldiphosphoundecaprenol + CDPglycerol -> Teichoic acid + CMP  (cytosol)

63. 4-Aminobenzoate Hydroxylase, EC 1.14.13.27
   O2 + 2 H+ + ABEE + NADH-P-OR-NOP <-> H2O + CO2 + p-Aminophenol + NAD(P)+  (cytosol)

64. L-amino-aicd:NAD+ oxidoreductase (deaminating), EC 1.4.1.5
   L-Amino acid + H2O + NAD <-> NADH + NH3 + H+ + 2-Oxo acid  (cytosol)

65. Fatty acid oxidation (Dodecanoate, Lauric Acid, C12:0)
   5 NADH + PPi + AMP + 6 Acetyl-CoA + 6 H+ + 5 FADH2 -> 5 H2O + ATP + 5 NAD + 6 CoA + 5 FAD + ddca  (cytosol)

66. Cofactor Pool
   0.005 Mn2+ + 0.005 K+ + 0.005 BIOT + 0.005 PAN + 0.005 Pyridoxol + 0.005 Folate + 0.005 Nicotinamide + 0.005 ABEE + 0.005 Riboflavin + 0.005 Thiamin + 0.005 Co2+ + 0.005 Mg + 0.005 Na+ + 0.005 Ca2+ + 0.005 Fe2+ + 0.005 Cl- + 0.005 Acetyl-CoA + 0.0005 CoA + 0.0005 FAD + 0.005 NAD + 0.005 NADH + 0.005 NADP + 0.005 NADPH + 0.005 ATP + 0.005 ADP + 0.5 Phosphate + 0.005 PPi + 0.005 GTP + 0.005 GDP -> Cofactor Pool  (cytosol)

67. RNA transcription
   0.5 CTP + 0.5 UTP + 2 ATP + 0.5 GTP + H2O -> RNA transcription + 2 ADP + 2 Phosphate + PPi  (cytosol)

68. CDP-Diacylglycerol pyrophostatase (n-C14:0), EC 3.6.1.26
   CDP-1,2-ditetradecanoylglycerol + H2O <-> 1,2-ditetradecanoyl-sn-glycerol 3-phosphate + CMP + H+  (cytosol)

69. Phosphatidate phosphatase (n-C14:0), EC 3.1.3.4
   H2O + 1,2-ditetradecanoyl-sn-glycerol 3-phosphate <-> Phosphate + H+ + 1,2-Diacyl-sn-glycerol ditetradecanoyl  (cytosol)

70. myristoyl-UDP-glucosyltransferase (monoglucosyl)
   1,2-Diacyl-sn-glycerol ditetradecanoyl + UDP-glucose <-> UDP + Monoglucosyl-1,2 dimyristoylglycerol  (cytosol)

71. myristoyl-UDP-glucosyltransferase (diglucosyl)
   UDP-glucose + Monoglucosyl-1,2 dimyristoylglycerol <-> UDP + Diglucosyl-1,2 dimyristoylglycerol  (cytosol)

72. 1-tetradecanoyl-sn-glycerol 3-phosphate O-acyltransferase (n-C14:0), EC 2.3.1.51
   1-tetradecanoyl-sn-glycerol 3-phosphate + H+ + Myristoyl-ACP <-> 1,2-ditetradecanoyl-sn-glycerol 3-phosphate + ACP  (cytosol)

73. glycerol-3-phosphate acyltransferase (C14:0), EC 2.3.1.15
   Glycerol-3-phosphate + Myristoyl-ACP <-> 1-tetradecanoyl-sn-glycerol 3-phosphate + ACP  (cytosol)

74. mevalonate kinase (gtp)
   GTP + Mevalonic acid <-> GDP + H+ + 5-phosphomevalonate  (cytosol)

75. diacylglycerol kinase (n-C16:0), EC 2.7.1.107
   ATP + 1,2-Diacyl-sn-glycerol dihexadecanoyl <-> 1,2-dihexadecanoyl-sn-glycerol 3-phosphate + ADP  (cytosol)

76. Phospholipase A1 (phosphatidate, n-C16:0) (periplasm), EC 3.1.1.32
   H2O + 1,2-dihexadecanoyl-sn-glycerol 3-phosphate <-> H+ + Palmitate + 2-hexadecanoyl-sn-glycerol 3-phosphate  (cytosol)

77. Lysophospholipase L2 (2-acylglycerophosphotidate, n-C16:0), EC 3.1.1.5
   2-hexadecanoyl-sn-glycerol 3-phosphate + H2O <-> 2 H+ + Glycerol-3-phosphate + Palmitate  (cytosol)

78. Lysophospholipase L1 (2-acylglycerophosphotidate, n-C18:0) (periplasm), EC 3.1.1.5
   1-octadecanoyl-sn-glycerol 3-phosphate + H2O <-> H+ + Glycerol-3-phosphate + ocdca  (cytosol)

79. Phosphatidylglycerol synthase (n-C16:0), EC 2.7.8.5
   CDP-1,2-dihexadecanoylglycerol + Glycerol-3-phosphate <-> CMP + Phosphatidylglycerophosphate dihexadecanoyl  (cytosol)

80. Phosphatidylglycerol synthase (n-C14:0), EC 2.7.8.5
   Glycerol-3-phosphate + CDP-1,2-ditetradecanoylglycerol <-> CMP + Phosphatidylglycerophosphate ditetradecanoyl  (cytosol)

81. Phospholipase A2 (phosphatidate, n-C18:0) (periplasm), EC 3.1.1.4
   H2O + 1,2-dioctadecanoyl-sn-glycerol 3-phosphate <-> 2 H+ + ocdca + 1-octadecanoyl-sn-glycerol 3-phosphate  (cytosol)

82. CDP-Diacylglycerol pyrophostatase (n-C16:0), EC 3.6.1.26
   CDP-1,2-dihexadecanoylglycerol + H2O <-> CMP + H+ + 1,2-dihexadecanoyl-sn-glycerol 3-phosphate  (cytosol)

83. nitrite oxidase
   O2 + 2 Nitrite -> 2 H+ + 2 Nitrate  (cytosol)

84. DNA replication
   dATP + 0.5 dCTP + TTP + 0.5 dGTP + 4 ATP + H2O -> DNA replication + 4 ADP + 4 Phosphate + PPi  (cytosol)

85. rxn11036
   H2O + ATP + CO2 + Dimethylacryloyl-CoA -> ADP + Phosphate + 2 H+ + 3-Methylglutaconyl-CoA  (cytosol)

86. Sodium Pump, EC 3.6.3.9, 7.2.2.l
   2 K+ [extracellular] + H2O [extracellular] + ATP [cytosol] + 3 Na+ [extracellular] <-> ADP [cytosol] + Phosphate [cytosol] + H+ [cytosol] + 2 K+ [cytosol] + 3 Na+ [cytosol]

87. rxn40643_c, EC 1.14.14.47
   3 Reduced-flavodoxins + 4 O2 + 2 L-Arginine + 4 H+ <-> 3 Oxidized-flavodoxins + 4 H2O + 2 Citrulline + 2 NO  (cytosol)

88. rxn41598_c, EC 1.18.6.2
   40 H2O + 40 ATP + N2 + 12 Reduced-ferredoxins <-> 40 ADP + 40 Phosphate + 2 NH3 + 26 H+ + 3 H2 + 12 Oxidized-ferredoxins  (cytosol)

89. Zeta Carotene Hydrogen Donor Oxygen Oxidoreductase
   Neurosporene + H2 -> zeta-Carotene  (cytosol)
   Genes: mesq:C7H62_2008

90. Fatty acid oxidation (octadecanoate)
   8 NADH + PPi + AMP + 9 Acetyl-CoA + 9 H+ + 8 FADH2 -> 8 H2O + ATP + 8 NAD + 9 CoA + 8 FAD + ocdca  (cytosol)

91. Acetyl-Coa Carboxylase (Biotin-Dependent), EC 6.4.1.2
   Carboxybiotin-carboxyl-carrier protein + Acetyl-CoA <-> Malonyl-CoA + Holo-[carboxylase]  (cytosol)
   Genes: srat:FY406_05860 or srat:FY406_05865

92. B-Ketoacyl Synthetase (Octadecanoate)
   16 NADPH + Acetyl-CoA + 23 H+ + 8 Malonyl-CoA -> 7 H2O + 16 NADP + 9 CoA + 8 CO2 + ocdca  (cytosol)

93. B-Ketoacyl Synthetase (Palmitate, N-C16:0)
   14 NADPH + Acetyl-CoA + 20 H+ + 7 Malonyl-CoA -> 6 H2O + 14 NADP + 8 CoA + 7 CO2 + Palmitate  (cytosol)

94. biotin carboxylase, EC 6.3.4.14
   ATP + H2CO3 + Holo-[carboxylase] <-> ADP + Phosphate + H+ + Carboxybiotin-carboxyl-carrier protein  (cytosol)
   Genes: srat:FY406_05855 or srat:FY406_03090

95. cardiolipin hydrolase (periplasm, n-C18:0)
   cardiolipin tetraoctadecanoyl + H2O <-> 1,2-dioctadecanoyl-sn-glycerol 3-phosphate + Phosphatidylglycerol dioctadecanoyl  (cytosol)

96. cardiolipin synthase (periplasmic, n-C18:0)
   2 Phosphatidylglycerol dioctadecanoyl <-> Glycerol + cardiolipin tetraoctadecanoyl  (cytosol)

Genes: srat:FY406_09915, cbar:PATL70BA_2412, srat:FY406_03490, srat:FY406_06515, srat:FY406_03675, srat:FY406_09030, srat:FY406_08885, sgn:SGRA_0649, cgrn:4412665_01849, rhk:Kim5_PC00514, rhj:HZY79_12550, del:DelCs14_4721, ksc:CD178_02331, gur:Gura_3828, bob:GN304_01215, gdj:Gdia_3126, bvl:BF3285c1_0489, cfm:BJL90_12025, noh:G5V57_16060, roc:HF520_08895, kst:KSMBR1_2007, dat:HRM2_10850, sns:VC03_05230, srat:FY406_07215, srat:FY406_09650, srat:FY406_09635, srat:FY406_01660, psf:PSE_3210, lgl:AO203_08005, srat:FY406_06685, srat:FY406_09895, srat:FY406_07670, stc:str2006, aoe:Clos_2439, ssa:SSA_0257, srat:FY406_06865, sub:SUB0705, sip:N597_08650, cno:NT01CX_2157, aun:AWM73_00700, stc:str1400, srat:FY406_02225, srat:FY406_01210, mbry:B1812_01580, srat:FY406_05690, srat:FY406_09330, srat:FY406_04695, sst:SSUST3_0748, srat:FY406_08790, srat:FY406_08740, srat:FY406_08745, srat:FY406_08750, rle:pRL100135, srat:FY406_08510, srat:FY406_09780, ebw:BWG_0239, ldb:Ldb2060, lpw:LpgJCM5343_16810, pbj:VN24_15505, asoc:CB4_03438, gtl:EP073_05690, msz:MSSIH_1362, wsu:WS0344, gba:J421_2715, din:Selin_2550, pdc:CDIF630_00650, mfz:AOB57_012800, mmet:MCMEM_0128, jpo:G7058_11125, srat:FY406_08175, baco:OXB_0105, srat:FY406_00445, srat:FY406_06815, srat:FY406_02490, srat:FY406_07840, llm:llmg_2331, srat:FY406_03850, srat:FY406_10035, srat:FY406_03845, mfo:Metfor_1479, mjh:JH146_1437, eav:EH197_13965, mfe:Mefer_0878, sace:GIY23_21310, och:CES85_4838, srat:FY406_09545, vei:Veis_0353, lagg:B0E33_10030, noa:BKM31_32915, now:GBF35_11770, srat:FY406_05860, srat:FY406_05865, srat:FY406_09605, srat:FY406_05905, mesq:C7H62_2008, srat:FY406_05855, srat:FY406_03090, srat:FY406_03475, lmu:LBLM1_05095, srat:FY406_03480, ppd:Ppro_1027, srat:FY406_06580, srat:FY406_00290, srat:FY406_06585, rsa:RSal33209_0845, srat:FY406_01260, srat:FY406_07320, myn:MyAD_09990, boa:Bovatus_00228, srat:FY406_06135, stq:Spith_2022, srat:FY406_02685